1947574.0 (lanl/friendlyNets): D-Glutamine and D-glutamate metabolism
Organism: Succinatimonas sp. UBA6849
3 reactions and 3 genes.
The model file names no subsystems; reactions are grouped by the subsystem or pathway that their identifiers have in BiGG, VMH, KEGG or MetaCyc, so a group may be only a fragment of its pathway.

1. UDP-N-acetylmuramate:L-alanine ligase (ADP-forming) (rxn02286_c0), EC 6.3.2.8
   ATP + L-Alanine + UDP-MurNAc -> UDP-N-acetylmuramoyl-L-alanine + ADP + Phosphate + H+  (cytosol)
   Genes: MCI6344804.1

2. UDP-N-acetylmuramoyl-L-alanine:D-glutamate ligase(ADP-forming) (rxn02008_c0), EC 6.3.2.9
   D-Glutamate + ATP + UDP-N-acetylmuramoyl-L-alanine -> ADP + Phosphate + H+ + UDP-N-acetylmuramoyl-L-alanyl-D-glutamate  (cytosol)
   Genes: MCI6344801.1

3. glutamate racemase (rxn00193_c0), EC 5.1.1.3
   L-Glutamate <-> D-Glutamate  (cytosol)
   Genes: MCI6345580.1

Genes: MCI6344804.1, MCI6344801.1, MCI6345580.1